Pathway: Polyketide sugar unit biosynthesis - Citrobacter sp. TBCP-5362
KEGG pathway ciq00523
Organism: Citrobacter sp. TBCP-5362 (Prokaryotes > Bacteria > Enterobacteria > Citrobacter)
The steps and any description are KEGG's general ones. This genome's genes are matched to them by orthology.
Only part of this genome's gene assignments is listed here.
Class: Metabolism > Metabolism of terpenoids and polyketides

## dTDP-L-Rha biosynthesis, Glc-1P => dTDP-L-Rha (module M00793, partly present)
1) D-Glucose 1-phosphate => dTDP-glucose. dTTP + D-Glucose 1-phosphate <=> Diphosphate + dTDP-glucose (R02328, EC 2.7.7.24). Catalysed by glucose-1-phosphate thymidylyltransferase: rfbA (FD428_21325).
2) dTDP-glucose => dTDP-4-oxo-6-deoxy-D-glucose. dTDP-glucose <=> dTDP-4-oxo-6-deoxy-D-glucose + H2O (R06513, EC 4.2.1.46). Catalysed by dTDP-glucose 4,6-dehydratase: rffG (FD428_21330).
3) dTDP-4-oxo-6-deoxy-D-glucose => dTDP-4-dehydro-beta-L-rhamnose. Reaction R06514.
4) dTDP-4-dehydro-beta-L-rhamnose => dTDP-L-rhamnose. Reaction R02777.
